One subsystem of 883081.3 (emmamglass/ProbioticsAndWomensHealth), a genome-scale metabolic model of Alloiococcus otitis ATCC 51267: 10 reactions and 11 genes.
The model file names no subsystems; reactions are grouped by the subsystem or pathway that their identifiers have in BiGG, VMH, KEGG or MetaCyc, so a group may be only a fragment of its pathway.
Identifiers like axl:AXY_08730 are KEGG genes, often of other species, which seem to stand in for this genome's matching genes.

1. 3,4-Dihydroxy-2-butanone 4-phosphate synthase, EC 4.1.99.12
   D-Ribulose5-phosphate -> Formate + 3-4-dihydroxy-2-butanone4-phosphate + H+  (cytosol)
   Genes: axl:AXY_08730

2. 5-amino-6-(D-ribitylamino)uracil butanedionetransferase, EC 2.5.1.78
   4--1-D-Ribitylamino-5-aminouracil + 3-4-dihydroxy-2-butanone4-phosphate -> 2 H2O + Phosphate + H+ + 6-7-Dimethyl-8--1-D-ribityllumazine  (cytosol)
   Genes: srat:FY406_00465

3. 6,7-Dimethyl-8-(1-D-ribityl)lumazine:6,7-dimethyl-8-(1-D-ribityl), EC 2.5.1.9
   2 6-7-Dimethyl-8--1-D-ribityllumazine + H+ -> 4--1-D-Ribitylamino-5-aminouracil + Riboflavin  (cytosol)
   Genes: eav:EH197_04650

4. ATP:riboflavin 5'-phosphotransferase, EC 2.7.1.26
   Riboflavin + ATP <-> FMN + ADP  (cytosol)
   Genes: sbr:SY1_23010 or dpm:FNV33_04405

5. ATP:FMN adenylyltransferase, EC 2.7.7.2
   ATP + FMN -> PPi + FAD  (cytosol)
   Genes: sbr:SY1_23010 or dpm:FNV33_04405

6. Fmn Hydrolase, EC 3.1.3.-, 3.1.3.102, 3.1.3.2
   H2O + FMN -> Phosphate + H+ + Riboflavin  (cytosol)
   Genes: hyj:FHG12_01380

7. GTP 7,8-8,9-dihydrolase (diphosphate-forming), EC 3.5.4.25
   GTP + 3 H2O -> 2,5-Diamino-6-(5'-phosphoribosylamino)-4-pyrimidineone + PPi + Formate + 3 H+  (cytosol)
   Genes: axl:AXY_08730

8. 2,5-Diamino-6-hydroxy-4-(5-phosphoribosylamino)-pyrimidine 2-aminohydrolase, EC 3.5.4.26
   H2O + H+ + 2,5-Diamino-6-(5'-phosphoribosylamino)-4-pyrimidineone -> 5-Amino-6--5-phosphoribosylaminouracil + NH3  (cytosol)
   Genes: axl:AXY_08750

9. 5-Amino-6-(5-Phosphoribitylamino)Uracil:Nadp+ 1'-Oxidoreductase, EC 1.1.1.193
   5-Amino-6--5-phosphoribitylaminouracil + NADP <-> NADPH + H+ + 5-Amino-6--5-phosphoribosylaminouracil  (cytosol)
   Genes: axl:AXY_08750

10. 5-amino-6-(5-phosphoribitylamino)uracil phosphatase, EC 3.1.3.-, 3.1.3.104
   H2O + 5-Amino-6--5-phosphoribitylaminouracil -> Phosphate + 4--1-D-Ribitylamino-5-aminouracil  (cytosol)
   Genes: dpm:FNV33_06290 or hmn:HM131_02740 or bsj:UP17_13240 or anm:GFC28_401

Subsystem: Riboflavin metabolism